One subsystem of Path2Models BMID000000141981, a genome-scale metabolic model of Bifidobacterium adolescentis (strain ATCC 15703 / DSM 20083 / NCTC 11814 / E194a): 14 reactions and 20 genes.
The model assigns no subsystems; reactions are grouped by the KEGG pathway of their KEGG reaction, so a group may be only a fragment of its pathway. Arrows are two-way because the pipeline did not curate directions.

reaction | equation | compartment | EC | gene rule | PMID
pyruvate:pyruvate acetaldehydetransferase (decarboxylating) | H(+) + 2 pyruvate <=> CO(2) + 2-acetyllactate | intracellular | 2.2.1.6, 4.1.3.18 | ilvN or BAD_RS01165 or MetaCyc_GHPT_228_MONOMER or MetaCyc_GHPT_229_MONOMER | -
2,3-Dihydroxy-3-methylbutanoate:NADP+ oxidoreductase (isomerizing) | H(+) + 2-acetyllactate + NADPH <=> NADP(+) + 2,3-dihydroxy-3-methylbutanoate | intracellular | 1.1.1.86 | ilvC or ilvC or MetaCyc_GHPT_86_MONOMER or MetaCyc_GHPT_87_MONOMER | -
2,3-Dihydroxy-3-methylbutanoate hydro-lyase | 2,3-dihydroxy-3-methylbutanoate <=> H2O + 3-methyl-2-oxobutanoate | intracellular | 4.2.1.9 | ilvD or MetaCyc_GHPT_569_MONOMER | -
L-Valine:2-oxoglutarate aminotransferase | 3-methyl-2-oxobutanoate + L-glutamate <=> L-valine zwitterion + 2-oxoglutarate | intracellular | 2.6.1.42, 2.6.1.6 | BAD_RS03965 or BAD_RS04450 or MetaCyc_GHPT_779_MONOMER | -
N-[(R)-4'-Phosphopantothenoyl]-L-cysteine carboxy-lyase | H(+) + N-[(R)-4-phosphonatopantothenoyl]-L-cysteinate <=> CO(2) + D-pantetheine 4'-phosphate | intracellular | 4.1.1.36 | coaBC or MetaCyc_GHPT_502_MONOMER | -
ATP:pantothenate 4'-phosphotransferase | H(+) + D-pantetheine 4'-phosphate + ADP <=> pantetheine + ATP | intracellular | 2.7.1.33, 2.7.1.34 | BAD_RS02530 | -
[Acyl-carrier-protein] 4'-pantetheine-phosphohydrolase | H2O + holo-[acyl-carrier protein] <=> apo-[acyl-carrier protein] + D-pantetheine 4'-phosphate | intracellular | 3.1.4.14 | - | -
CoA:apo-[acyl-carrier-protein] pantetheinephosphotransferase | CoA + apo-[acyl-carrier protein] <=> adenosine 3',5'-bisphosphate + holo-[acyl-carrier protein] | intracellular | 2.7.8.-, 2.7.8.7 | BAD_RS01365 or MetaCyc_GHPT_268_MONOMER | -
ATP:pantetheine-4'-phosphate adenylyltransferase | H(+) + ATP + D-pantetheine 4'-phosphate <=> diphosphate(3-) + 3'-dephospho-CoA(2-) | intracellular | 2.7.7.3 | MetaCyc_GHPT_708_MONOMER | -
ATP:dephospho-CoA 3'-phosphotransferase | H(+) + CoA + ADP <=> ATP + 3'-dephospho-CoA(2-) | intracellular | 2.7.1.24 | coaE or MetaCyc_GHPT_708_MONOMER | -
(R)-4'-Phosphopantothenate:L-cysteine ligase | H(+) + diphosphate(3-) + AMP + N-[(R)-4-phosphonatopantothenoyl]-L-cysteinate <=> ATP + (R)-4'-phosphopantothenate + L-cysteine zwitterion | intracellular | 6.3.2.5 | coaBC | -
(R)-4'-Phosphopantothenate:L-cysteine ligase | (R)-4'-phosphopantothenate + L-cysteine zwitterion + CTP(3-) <=> H(+) + diphosphate(3-) + CMP + N-[(R)-4-phosphonatopantothenoyl]-L-cysteinate | intracellular | 6.3.2.5 | coaBC or MetaCyc_GHPT_502_MONOMER | -
ATP:pantothenate 4'-phosphotransferase | H(+) + N-[(R)-4-phosphonatopantothenoyl]-L-cysteinate + ADP <=> ATP + N-[(R)-pantothenoyl]-L-cysteinate | intracellular | 2.7.1.33 | BAD_RS02530 | -
ATP:pantothenate 4'-phosphotransferase | H(+) + (R)-4'-phosphopantothenate + ADP <=> ATP + (R)-pantothenate | intracellular | 2.7.1.33 | BAD_RS02530 or MetaCyc_GHPT_501_MONOMER | -

Genes: BAD_RS03965, BAD_RS04450, MetaCyc_GHPT_779_MONOMER, ilvD, MetaCyc_GHPT_569_MONOMER, ilvN, BAD_RS01165, MetaCyc_GHPT_228_MONOMER, MetaCyc_GHPT_229_MONOMER, coaE, MetaCyc_GHPT_708_MONOMER, BAD_RS01365, MetaCyc_GHPT_268_MONOMER, BAD_RS02530, coaBC, MetaCyc_GHPT_502_MONOMER, MetaCyc_GHPT_501_MONOMER, ilvC, MetaCyc_GHPT_86_MONOMER, MetaCyc_GHPT_87_MONOMER

Subsystem: Pantothenate and CoA biosynthesis